Cardiolipin Biosynthesis CL(18:1(9Z)/16:1(9Z)/20:5(5Z,8Z,11Z,14Z,17Z)/18:0) (SMP0652256)

Organism: Rattus norvegicus
Category: Metabolite Pathway / Metabolic
Propagated by homology from SMP02143

Description:
Cardiolipin (CL) is an important component of the inner mitochondrial membrane where it constitutes about 20% of the total lipid composition. It is essential for the optimal function of numerous enzymes that are involved in mitochondrial energy metabolism (Wikipedia). Cardiolipin biosynthesis occurs mainly in the mitochondria, but there also exists an alternative synthesis route for CDP-diacylglycerol that takes place in the endoplasmic reticulum. This second route may supplement this pathway. All membrane-localized enzymes are coloured dark green in the image. First, dihydroxyacetone phosphate (or glycerone phosphate) from glycolysis is used by the cytosolic enzyme glycerol-3-phosphate dehydrogenase [NAD(+)] to synthesize sn-glycerol 3-phosphate. Second, the mitochondrial outer membrane enzyme glycerol-3-phosphate acyltransferase esterifies an acyl-group to the sn-1 position of sn-glycerol 3-phosphate to form 1-acyl-sn-glycerol 3-phosphate (lysophosphatidic acid or LPA). Third, the enzyme 1-acyl-sn-glycerol-3-phosphate acyltransferase converts LPA into phosphatidic acid (PA or 1,2-diacyl-sn-glycerol 3-phosphate) by esterifying an acyl-group to the sn-2 position of the glycerol backbone. PA is then transferred to the inner mitochondrial membrane to continue cardiolipin synthesis. Fourth, magnesium-dependent phosphatidate cytidylyltransferase catalyzes the conversion of PA into CDP-diacylglycerol. Fifth, CDP-diacylglycerol--glycerol-3-phosphate 3-phosphatidyltransferase synthesizes phosphatidylglycerophosphate (PGP). Sixth, phosphatidylglycerophosphatase and protein-tyrosine phosphatase dephosphorylates PGP to form phosphatidylglycerol (PG). Last, cardiolipin synthase catalyzes the synthesis of cardiolipin by transferring a phosphatidyl group from a second CDP-diacylglycerol to PG. It requires a divalent metal cation cofactor.

References:
PMID 15057822, PMID 22673903, PMID 15489334, PMID 15632090